De Novo Triacylglycerol Biosynthesis TG(16:1(9Z)/20:1(11Z)/20:1(11Z)) (SMP0089674, PW090694)

Organism: Rattus norvegicus
Category: Metabolic

Description:
A triglyceride (TG, triacylglycerol, TAG, or triacylglyceride) is an ester derived from glycerol and three fatty acids. Triglycerides are the main constituents of body fat in humans and other animals, as well as vegetable fat. They are also present in the blood to enable the bidirectional transference of adipose fat and blood glucose from the liver, and are a major component of human skin oils (Wikipedia). De novo biosynthesis of triglycerides is also known as the phosphatidic acid pathway, and it is mainly associated with the liver and adipose tissue. All membrane-localized enzymes are coloured dark green in the image. First, dihydroxyacetone phosphate (or glycerone phosphate) from glycolysis is used by the cytosolic enzyme glycerol-3-phosphate dehydrogenase [NAD(+)] to synthesize sn-glycerol 3-phosphate. Second, the mitochondrial outer membrane enzyme glycerol-3-phosphate acyltransferase esterifies an acyl-group to the sn-1 position of sn-glycerol 3-phosphate to form 1-acyl-sn-glycerol 3-phosphate (lysophosphatidic acid or LPA). The next three steps are localized to the endoplasmic reticulum membrane. The enzyme 1-acyl-sn-glycerol-3-phosphate acyltransferase converts LPA into phosphatidic acid (1,2-diacyl-sn-glycerol 3-phosphate) by esterifying an acyl-group to the sn-2 position of the glycerol backbone. Next, magnesium-dependent phosphatidate phosphatase catalyzes the conversion of phosphatidic acid into diacylglycerol. Last, the enzyme diacylglycerol O-acyltransferase synthesizes triacylglycerol from diacylglycerol and a fatty acyl-CoA.

Reactions:
1. NADH + Dihydroxyacetone phosphate + Hydrogen Ion => NAD + Glycerol 3-phosphate; catalysed by Glycerol-3-phosphate dehydrogenase [NAD(+)], cytoplasmic (Gpd1l)
2. Palmitoleyl-CoA + Glycerol 3-phosphate => Coenzyme A + LPA(16:1(9Z)/0:0); catalysed by Glycerol-3-phosphate acyltransferase 2, mitochondrial (Gpat2)
3. Transport: LPA(16:1(9Z)/0:0) [Mitochondrial Outer Membrane] => LPA(16:1(9Z)/0:0) [Endoplasmic Reticulum Membrane]
4. Gondoyl-CoA + LPA(16:1(9Z)/0:0) => Coenzyme A + PA(16:1(9Z)/20:1(11Z)); catalysed by 1-acylglycerol-3-phosphate O-acyltransferase 1
5. PA(16:1(9Z)/20:1(11Z)) + Water => DG(16:1(9Z)/20:1(11Z)/0:0) + Phosphate; catalysed by Lipin 2
6. Gondoyl-CoA + DG(16:1(9Z)/20:1(11Z)/0:0) => Coenzyme A + TG(16:1(9Z)/20:1(11Z)/20:1(11Z))[iso3]; catalysed by Diacylglycerol O-acyltransferase (Dgat1)

Linked pathways:
Glycolysis via Dihydroxyacetone phosphate

Proteins:
Glycerol-3-phosphate dehydrogenase [NAD(+)] (Gpd1l, D3ZAP9); Glycerol-3-phosphate acyltransferase 2, mitochondrial (Gpat2, D3ZI76); 1-acylglycerol-3-phosphate O-acyltransferase 1; Lipin 2; Diacylglycerol O-acyltransferase 1 (Dgat1, Q9ERM3)

Metabolites:
Coenzyme A; DG(16:1(9Z)/20:1(11Z)/0:0); Dihydroxyacetone phosphate; Glycerol 3-phosphate; Gondoyl-CoA; Hydrogen Ion; LPA(16:1(9Z)/0:0); NAD; NADH; PA(16:1(9Z)/20:1(11Z)); Palmitoleyl-CoA; Phosphate; TG(16:1(9Z)/20:1(11Z)/20:1(11Z))[iso3]; Water